Pathway: Cysteine and methionine metabolism - Methanosarcina sp. MTP4
KEGG pathway metm00270
Organism: Methanosarcina sp. MTP4 (Prokaryotes > Archaea > Methanobacteriota > Methanosarcina)
The steps and any description are KEGG's general ones. This genome's genes are matched to them by orthology.
Class: Metabolism > Amino acid metabolism

Cysteine and methionine are sulfur-containing amino acids. Cysteine is synthesized from serine through different pathways in different organism groups. In bacteria and plants, cysteine is converted from serine (via acetylserine) by transfer of hydrogen sulfide. In animals, methionine-derived homocysteine is used as sulfur source and its condensation product with serine (cystathionine) is converted to cysteine. Cysteine is metabolized to pyruvate in multiple routes. Methionine is an essential amino acid, which animals cannot synthesize. In bacteria and plants, methionine is synthesized from aspartate. S-Adenosylmethionine (SAM), synthesized from methionine and ATP, is a methyl group donor in many important transfer reactions including DNA methylation for regulation of gene expression. SAM may also be used to regenerate methionine in the methionine salvage pathway.

[Methionine biosynthesis, aspartate => homoserine => methionine (module M00017, partly present)]
(1) L-Aspartate => 4-Phospho-L-aspartate. ATP + L-Aspartate <=> ADP + 4-Phospho-L-aspartate (R00480, EC 2.7.2.4). Catalysed by aspartate kinase: MSMTP_3140.
(2) 4-Phospho-L-aspartate => L-Aspartate 4-semialdehyde. L-Aspartate 4-semialdehyde + Orthophosphate + NADP+ <=> 4-Phospho-L-aspartate + NADPH + H+ (R02291, EC 1.2.1.11). Catalysed by aspartate-semialdehyde dehydrogenase: MSMTP_2950.
(3) L-Aspartate 4-semialdehyde <=> L-Homoserine. L-Homoserine + NAD+ <=> L-Aspartate 4-semialdehyde + NADH + H+ (R01773, EC 1.1.1.3). Catalysed by homoserine dehydrogenase: MSMTP_0784. Alternatively: L-Homoserine + NADP+ <=> L-Aspartate 4-semialdehyde + NADPH + H+ (R01775, EC 1.1.1.3). Catalysed by homoserine dehydrogenase: MSMTP_0784.
(4) L-Homoserine <=> O-Succinyl-L-homoserine. Succinyl-CoA + L-Homoserine <=> CoA + O-Succinyl-L-homoserine (R01777, EC 2.3.1.46). Catalysed by homoserine O-acetyltransferase/O-succinyltransferase: MSMTP_1241.
(5) O-Succinyl-L-homoserine => L-Cystathionine. Reaction R03260. No gene is listed for this step.
(6) From the product of step 3: L-Homoserine => O-Phospho-L-homoserine. Reaction R01771. No gene is listed for this step.
(7) O-Phospho-L-homoserine => L-Cystathionine. Reaction R13363. No gene is listed for this step.
(8) L-Cystathionine => L-Homocysteine. Reaction R01286. No gene is listed for this step.
(9) L-Homocysteine => L-Methionine. 5-Methyltetrahydropteroyltri-L-glutamate + L-Homocysteine <=> Tetrahydropteroyltri-L-glutamate + L-Methionine (R04405, EC 2.1.1.14). Catalysed by 5-methyltetrahydropteroyltriglutamate--homocysteine methyltransferase: MSMTP_3204, MSMTP_3205.

[Further reactions]
- L-Methionine => S-Adenosyl-L-methionine. Orthophosphate + Diphosphate + S-Adenosyl-L-methionine <=> ATP + L-Methionine + H2O (R00177, EC 2.5.1.6). Catalysed by S-adenosylmethionine synthetase: MSMTP_2524, MSMTP_3071.
- S-Methyl-5-thio-D-ribose 1-phosphate <=> S-Methyl-5-thio-D-ribulose 1-phosphate (R04420, EC 5.3.1.23). Catalysed by methylthioribose-1-phosphate isomerase: MSMTP_3186.
- L-Methionine => Methanethiol. L-Methionine + H2O <=> Methanethiol + Ammonia + 2-Oxobutanoate (R00654, EC 4.4.1.11). Catalysed by methionine-gamma-lyase: MSMTP_1779.
- Methanethiol => L-Methionine. O-Acetyl-L-homoserine + Methanethiol <=> L-Methionine + Acetate (R00651, EC 2.5.1.49). Catalysed by O-acetylhomoserine (thiol)-lyase: MSMTP_1240.
- 5'-Methylthioadenosine => 5'-S-Methyl-5'-thioinosine. 5'-Methylthioadenosine + H2O <=> 5'-S-Methyl-5'-thioinosine + Ammonia (R09660, EC 3.5.4.31). Catalysed by 5-methylthioadenosine/S-adenosylhomocysteine deaminase: MSMTP_0823.
- 5'-S-Methyl-5'-thioinosine => S-Methyl-5-thio-D-ribose 1-phosphate. 5'-S-Methyl-5'-thioinosine + Orthophosphate <=> Hypoxanthine + S-Methyl-5-thio-D-ribose 1-phosphate (R09668, EC 2.4.2.44). Catalysed by 5'-methylthioinosine phosphorylase: MSMTP_2198.
- L-Aspartate 4-semialdehyde => L-Homocysteine. Hydrogen sulfide + L-Aspartate 4-semialdehyde + 2 Reduced ferredoxin + 2 H+ <=> L-Homocysteine + H2O + 2 Oxidized ferredoxin (R12505, EC 2.8.1.16). Catalysed by L-aspartate semialdehyde sulfurtransferase: MSMTP_1092; L-aspartate semialdehyde sulfurtransferase ferredoxin: MSMTP_1093.
- L-Homocysteine => S-Inosyl-L-homocysteine. S-Inosyl-L-homocysteine + H2O <=> Inosine + L-Homocysteine (R12588, EC 3.13.1.9). Catalysed by S-inosyl-L-homocysteine hydrolase: MSMTP_0824.
- S-Inosyl-L-homocysteine => S-Adenosyl-L-homocysteine. S-Adenosyl-L-homocysteine + H2O <=> S-Inosyl-L-homocysteine + Ammonia (R00193, EC 3.5.4.28). Catalysed by 5-methylthioadenosine/S-adenosylhomocysteine deaminase: MSMTP_0823.
- L-Homoserine => O-Acetyl-L-homoserine. Acetyl-CoA + L-Homoserine <=> CoA + O-Acetyl-L-homoserine (R01776, EC 2.3.1.31). Catalysed by homoserine O-acetyltransferase/O-succinyltransferase: MSMTP_1241.
- O-Acetyl-L-homoserine => L-Homocysteine. O-Acetyl-L-homoserine + Hydrogen sulfide <=> L-Homocysteine + Acetate (R01287, EC 2.5.1.49). Catalysed by O-acetylhomoserine (thiol)-lyase: MSMTP_1240.
- O-Acetyl-L-homoserine => L-Homocysteine. O-Acetyl-L-homoserine + Thiosulfate + Thioredoxin + H+ <=> L-Homocysteine + Sulfite + Thioredoxin disulfide + Acetate (R02026). Catalysed by O-acetylhomoserine (thiol)-lyase: MSMTP_1240.
- 2-Oxobutanoate <=> (S)-2-Aminobutanoate. (S)-2-Aminobutanoate + 2-Oxoglutarate <=> 2-Oxobutanoate + L-Glutamate (R10991, EC 2.6.1.42). Catalysed by branched-chain amino acid aminotransferase: MSMTP_0288.
- 3-Sulfino-L-alanine => 3-Sulfinylpyruvate. 3-Sulfino-L-alanine + 2-Oxoglutarate <=> 3-Sulfinylpyruvate + L-Glutamate (R02619, EC 2.6.1.1). Catalysed by aspartate aminotransferase: MSMTP_1090, MSMTP_2179.
- L-Cysteine <=> Mercaptopyruvate. L-Cysteine + 2-Oxoglutarate <=> Mercaptopyruvate + Glutamate (R00896, EC 2.6.1.1). Catalysed by aspartate aminotransferase: MSMTP_1090, MSMTP_2179.
- L-Cysteate <=> 3-Sulfopyruvate. L-Cysteate + 2-Oxoglutarate <=> 3-Sulfopyruvate + L-Glutamate (R02433, EC 2.6.1.1). Catalysed by aspartate aminotransferase: MSMTP_1090, MSMTP_2179.
- L-Cysteine <=> D-Cysteine (R00903, EC 5.1.1.10). Catalysed by amino-acid racemase: MSMTP_1214.
- 3-Phosphonooxypyruvate <=> 3-Phospho-D-glycerate. 3-Phospho-D-glycerate + NAD+ <=> 3-Phosphonooxypyruvate + NADH + H+ (R01513, EC 1.1.1.95). Catalysed by D-3-phosphoglycerate dehydrogenase / 2-oxoglutarate reductase: MSMTP_2874.
- (2R)-3-Sulfolactate <=> 3-Sulfopyruvate. (2R)-3-Sulfolactate + NAD+ <=> 3-Sulfopyruvate + NADH + H+ (R07136, EC 1.1.1.37). Catalysed by malate dehydrogenase: MSMTP_2623.

[Compounds on the reference map, across all species]
S-Adenosyl-L-methionine; S-Adenosyl-L-homocysteine; Pyruvate; L-Alanine; L-Aspartate; Glutathione; Sulfate; L-Serine; L-Methionine; Sulfite; L-Cysteine; 2-Oxobutanoate; L-Homocysteine; 5'-Methylthioadenosine; 3-Phospho-D-glycerate; L-Homoserine; Hydrogen sulfide; Methanethiol; L-Aspartate 4-semialdehyde; L-Cystine; L-Cysteate; 3-Sulfino-L-alanine; D-Cysteine; Mercaptopyruvate; O-Acetyl-L-serine; O-Phospho-L-serine; O-Acetyl-L-homoserine; O-Phospho-L-homoserine; O-Succinyl-L-homoserine; S-Adenosylmethioninamine; 4-Methylthio-2-oxobutanoic acid; 1-Aminocyclopropane-1-carboxylate; L-Homocystine; Thiocysteine; Dehydroalanine; L-Cystathionine; (S)-2-Aminobutanoate; L-Methionine S-oxide; 4-Phospho-L-aspartate; 5-Methylthio-D-ribose; N-Formylmethionine; 3-Phosphonooxypyruvate; S-Inosyl-L-homocysteine; S-Ribosyl-L-homocysteine; S-Methyl-5-thio-D-ribose 1-phosphate; S-Methyl-5-thio-D-ribulose 1-phosphate; Nicotianamine; Aminoacyl-L-methionine; S-Glutathionyl-L-cysteine; 3-Sulfinylpyruvate; 3-Sulfopyruvate; 3-Mercaptolactate; S-Sulfo-L-cysteine; Ethylene; 3-(Methylthio)propanoate; Sulfur dioxide; 1-Deoxy-D-xylulose 5-phosphate; HSO3-; (S)-3-Sulfolactate; (2R)-3-Sulfolactate; 1,2-Dihydroxy-5-(methylthio)pent-1-en-3-one; 2,3-Diketo-5-methylthiopentyl-1-phosphate; 2-Hydroxy-3-keto-5-methylthiopentenyl-1-phosphate; N-Acyl-L-homoserine lactone; 5'-S-Methyl-5'-thioinosine; gamma-L-Glutamyl-L-2-aminobutyrate; Ophthalmate; S-Methyl-1-thio-D-xylulose 5-phosphate

[Related pathways]
- Glycolysis / Gluconeogenesis; Alanine, aspartate and glutamate metabolism; Glycine, serine and threonine metabolism; Valine, leucine and isoleucine biosynthesis; Taurine and hypotaurine metabolism; Glutathione metabolism; Pyruvate metabolism; Propanoate metabolism; Pantothenate and CoA biosynthesis; Terpenoid backbone biosynthesis; Sulfur metabolism
